PEP-dependent transporter in an organism or community that the file does not name
Subsystem of 352_03182016 (cdanielmachado/kefir_paper), a genome-scale metabolic model of an organism or community that the file does not name. It holds 3 reactions and 3 genes.
The model file names no subsystems; reactions are grouped by the subsystem or pathway that their identifiers have in BiGG, VMH, KEGG or MetaCyc, so a group may be only a fragment of its pathway.

1. CELLBpts_2
   Cellobiose [extracellular space] + 2 H+ [cytosol] + Phosphoenolpyruvate [cytosol] -> Cellobiose 6 phosphate C12H21O14P [cytosol] + Pyruvate [cytosol]
   Genes: PROKKA_00850

2. MAN6Gpts
   H2O [cytosol] + 2(alpha-D-Mannosyl-6-phosphate)-D-glycerate [extracellular space] + Phosphoenolpyruvate [cytosol] -> 3 H+ [cytosol] + 2(alpha-D-Mannosyl-6-phosphate)-D-glycerate [cytosol] + Phosphate [cytosol] + Pyruvate [cytosol]

3. D-sorbitol transport via PEP:Pyr PTS (SBTpts)
   Phosphoenolpyruvate [cytosol] + D-Sorbitol [extracellular space] -> Pyruvate [cytosol] + D-Sorbitol 6-phosphate [cytosol]
   Genes: PROKKA_00906 and PROKKA_00907
   MetaNetX MNXR104290